A KEGG organism pathway
Organism: Bacillus mycoides KBAB4 (Prokaryotes > Bacteria > Bacilli > Bacillus)
Genes are placed on KEGG's reference pathway by orthology. The organism may not use every step.

Reactions:
  1D-myo-Inositol 3-phosphate => myo-Inositol. 1D-myo-Inositol 3-phosphate + H2O <=> myo-Inositol + Orthophosphate (R01187, EC 3.1.3.25). Catalysed by myo-inositol-1(or 4)-monophosphatase: BcerKBAB4_3784.
  1-Phosphatidyl-D-myo-inositol => Inositol 1-phosphate. 1-Phosphatidyl-D-myo-inositol + H2O <=> Inositol 1-phosphate + 1,2-Diacyl-sn-glycerol (R03332, EC 3.1.4.3, 4.6.1.13). Catalysed by phospholipase C: BcerKBAB4_0591; 1-phosphatidylinositol phosphodiesterase: BcerKBAB4_3532, BcerKBAB4_2347.
  Inositol 1-phosphate => myo-Inositol. Inositol 1-phosphate + H2O <=> myo-Inositol + Orthophosphate (R01185, EC 3.1.3.25). Catalysed by myo-inositol-1(or 4)-monophosphatase: BcerKBAB4_3784.
  3-Oxopropanoate => Acetyl-CoA. 3-Oxopropanoate + CoA + NAD+ <=> Acetyl-CoA + CO2 + NADH + H+ (R00705, EC 1.2.1.18, 1.2.1.27). Catalysed by malonate-semialdehyde dehydrogenase (acetylating) / methylmalonate-semialdehyde dehydrogenase: BcerKBAB4_3173, BcerKBAB4_2161.
  3-Oxopropanoate => Acetyl-CoA. 3-Oxopropanoate + CoA + NADP+ <=> Acetyl-CoA + CO2 + NADPH + H+ (R00706, EC 1.2.1.18). Catalysed by malonate-semialdehyde dehydrogenase (acetylating) / methylmalonate-semialdehyde dehydrogenase: BcerKBAB4_3173, BcerKBAB4_2161.
  Glycerone phosphate => D-Glyceraldehyde 3-phosphate. D-Glyceraldehyde 3-phosphate <=> Glycerone phosphate (R01015, EC 5.3.1.1). Catalysed by triosephosphate isomerase (TIM): BcerKBAB4_4929.
  myo-Inositol 4-phosphate => myo-Inositol. myo-Inositol 4-phosphate + H2O <=> myo-Inositol + Orthophosphate (R01186, EC 3.1.3.25). Catalysed by myo-inositol-1(or 4)-monophosphatase: BcerKBAB4_3784.

Name of this pathway: Inositol phosphate metabolism - Bacillus mycoides KBAB4
KEGG pathway bwe00562
Class: Metabolism > Carbohydrate metabolism
